ADP-L-glycero-beta-D-manno-heptose biosynthesis in an organism or community that the file does not name
Subsystem of 4_Group3_ENRICHMENT (AuReMe/MeneVal), a genome-scale metabolic model of an organism or community that the file does not name. It holds 4 reactions and 3 genes.
The model file names no subsystems; reactions are grouped by the subsystem or pathway that their identifiers have in BiGG, VMH, KEGG or MetaCyc, so a group may be only a fragment of its pathway.

1. ATP:D-glycero-beta-D-manno-heptose 7-phosphate 1-phosphotransferase (RXN0-4341)
   D-glycero-D-manno-heptose 7-phosphate + ATP => H+ + D-glycero-β-D-manno-heptose 1,7-bisphosphate + ADP  (cytosol)
   Genes: c3800

2. D-glycero-D-manno-heptose 1,7-bisphosphate phosphatase (RXN0-4361)
   H2O + D-glycero-β-D-manno-heptose 1,7-bisphosphate => phosphate + D-glycero-β-D-manno-heptose 1-phosphate  (cytosol)
   Genes: c0241

3. ADP-heptose synthase (RXN0-4342)
   H+ + D-glycero-β-D-manno-heptose 1-phosphate + ATP => diphosphate + ADP-D-glycero-β-D-manno-heptose  (cytosol)
   Genes: c3800

4. ADP-L-glycero-D-manno-heptose-6-epimerase (5.1.3.20-RXN)
   ADP-D-glycero-β-D-manno-heptose => ADP-L-glycero-β-D-manno-heptose  (cytosol)
   Genes: c4445